Tyrosine, Tryptophan, and Phenylalanine Metabolism in an organism or community that the file does not name
Subsystem of SRR9220429.asm1 (Gibbons-Lab/2021_microbiome_course_data), a genome-scale metabolic model of an organism or community that the file does not name. It holds 25 reactions and 43 genes.
The model file names no subsystems; reactions are grouped by the subsystem or pathway that their identifiers have in BiGG, VMH, KEGG or MetaCyc, so a group may be only a fragment of its pathway.

- H2O + Indole 3 acetaldehyde + NADP+ => 2 H+ + Indole 3 acetate + NADPH in the cytosol. Aldehyde dehydrogenase  indole 3 acetaldehyde  NADP (EC 1.2.1.5), encoded by k141_2726_5. MetaNetX MNXR95746.
- D-Erythrose 4-phosphate + H2O + Phosphoenolpyruvate => 2-Dehydro-3-deoxy-D-arabino-heptonate 7-phosphate + Phosphate in the cytosol. 3-deoxy-D-arabino-heptulosonate 7-phosphate synthetase (EC 2.5.1.54), encoded by k141_120_8 or k141_1219_1 or k141_1840_11 or k141_2082_1. Rhea 14717, 14718; KEGG R01826; MetaNetX MNXR97218.
- 2-Dehydro-3-deoxy-D-arabino-heptonate 7-phosphate => 3-Dehydroquinate + Phosphate in the cytosol. 3-dehydroquinate synthase (EC 4.2.3.4), encoded by k141_1104_1 or k141_2090_26 or k141_2763_72. Rhea 21968, 21969; KEGG R03083; MetaNetX MNXR97447.
- 3-Dehydroquinate => 3-Dehydroshikimate + H2O in the cytosol. 3-dehydroquinate dehydratase, irreversible (EC 4.2.1.10), encoded by k141_120_1 or k141_1840_23 or k141_2090_26 or k141_571_2. Rhea 21096, 21097; KEGG R03084; MetaNetX MNXR97449.
- 3-Dehydroshikimate + H+ + NADPH <=> NADP+ + Shikimate in the cytosol. Shikimate dehydrogenase (EC 1.1.1.25, 1.1.1.282), encoded by k141_1020_2 or k141_1840_24 or k141_2090_26 or k141_929_3. Rhea 17737, 17738; KEGG R02413; MetaNetX MNXR104378.
- ATP + Shikimate => ADP + H+ + Shikimate 5-phosphate in the cytosol. Shikimate kinase (EC 2.7.1.71), encoded by k141_1104_1 or k141_2090_26 or k141_2529_5 or k141_2763_73 or k141_398_3. Rhea 13121, 13122; KEGG R02412; MetaNetX MNXR104379.
- Phosphoenolpyruvate + Shikimate 5-phosphate <=> 5-O-(1-Carboxyvinyl)-3-phosphoshikimate + Phosphate in the cytosol. 3-phosphoshikimate 1-carboxyvinyltransferase (EC 2.5.1.19), encoded by k141_2090_26. Rhea 21256, 21257; KEGG R03460; MetaNetX MNXR103226.
- 5-O-(1-Carboxyvinyl)-3-phosphoshikimate => Chorismate + Phosphate in the cytosol. Chorismate synthase (EC 4.2.3.5), encoded by k141_2007_52. Rhea 21020, 21021; KEGG R01714; MetaNetX MNXR96709.
- Chorismate + L-Glutamine => Anthranilate + L-Glutamate + H+ + Pyruvate in the cytosol. Anthranilate synthase (EC 4.1.3.27), encoded by k141_2005_10 or k141_2005_11 or k141_2428_89 or k141_2763_49 or (k141_2005_10 and k141_2005_11) or (k141_2005_10 and k141_2580_3) or (k141_2005_10 and k141_2763_49) or (k141_2428_89 and k141_2763_49). Rhea 21732, 21733; KEGG R00986; MetaNetX MNXR95843.
- Anthranilate + 5-Phospho-alpha-D-ribose 1-diphosphate => Diphosphate + N-(5-Phospho-D-ribosyl)anthranilate in the cytosol. Anthranilate phosphoribosyltransferase (EC 2.4.2.18), encoded by k141_2005_10 or k141_2005_11 or k141_2580_2. Rhea 11768, 11769; KEGG R01073; MetaNetX MNXR95842.
- N-(5-Phospho-D-ribosyl)anthranilate => 1-(2-Carboxyphenylamino)-1-deoxy-D-ribulose 5-phosphate in the cytosol. Phosphoribosylanthranilate isomerase (irreversible) (EC 5.3.1.24), encoded by k141_2005_12 or k141_403_124. Rhea 21540, 21541; KEGG R03509; MetaNetX MNXR103156.
- 1-(2-Carboxyphenylamino)-1-deoxy-D-ribulose 5-phosphate + H+ => C'-(3-Indolyl)-glycerol 3-phosphate + CO2 + H2O in the cytosol. Indole-3-glycerol-phosphate synthase (EC 4.1.1.48), encoded by k141_2005_12 or k141_2763_49. Rhea 23476, 23477; KEGG R03508; MetaNetX MNXR100814.
- C'-(3-Indolyl)-glycerol 3-phosphate + L-Serine => Glyceraldehyde 3-phosphate + H2O + L-Tryptophan in the cytosol. Tryptophan synthase (indoleglycerol phosphate) (EC 4.2.1.20), encoded by k141_2005_13 or k141_2005_14 or (k141_2005_13 and k141_2005_14). Rhea 10532, 10533; KEGG R02722; MetaNetX MNXR104343.
- H2O + L-Tryptophan <=> Indole + Ammonium + Pyruvate in the cytosol. Tryptophanase (L-tryptophan) (EC 4.1.99.1), encoded by k141_2695_67. Rhea 19553, 19554; KEGG R00673; MetaNetX MNXR104941.
- Indole + L-Serine => H2O + L-Tryptophan in the cytosol. Tryptophan synthase (indole) (EC 4.2.1.122, 4.2.1.20), encoded by k141_2005_13 or (k141_2005_13 and k141_2005_14). Rhea 26434, 26435; KEGG R00674; MetaNetX MNXR104946.
- C'-(3-Indolyl)-glycerol 3-phosphate => Glyceraldehyde 3-phosphate + Indole in the cytosol. Tryptophan synthase (indoleglycerol phosphate) (EC 4.1.2.8, 4.2.1.20), encoded by k141_2005_13 or k141_2005_14 or (k141_2005_13 and k141_2005_14). Rhea 14081, 14082; KEGG R02340; MetaNetX MNXR99889.
- 2-Oxoglutarate + L-Phenylalanine <=> L-Glutamate + Phenylpyruvate in the cytosol. Phenylalanine transaminase (EC 2.6.1.1, 2.6.1.5, 2.6.1.57, 2.6.1.9), encoded by k141_1626_7 or k141_1840_94 or k141_1904_1 or k141_2006_86 or k141_2007_13 or k141_2090_6 or k141_2598_31 or k141_283_78 or k141_391_2 or k141_403_121 or (k141_1068_2 and k141_403_121). Rhea 25152, 25153; KEGG R00694; MetaNetX MNXR126234.
- 2-Oxoglutarate + L-Tyrosine <=> 3-(4-Hydroxyphenyl)pyruvate + L-Glutamate in the cytosol. Tyrosine transaminase (EC 2.6.1.1, 2.6.1.5, 2.6.1.57, 2.6.1.9), encoded by k141_1626_7 or k141_1840_94 or k141_1904_1 or k141_2006_86 or k141_2007_13 or k141_2090_6 or k141_2598_31 or k141_283_78 or k141_391_2 or k141_403_121 or (k141_1068_2 and k141_403_121). Rhea 15093, 15094; KEGG R00734; MetaNetX MNXR105000.
- 3-(4-Hydroxyphenyl)pyruvate + L-Glutamate => 2-Oxoglutarate + L-Tyrosine in the cytosol. Tyrosine transaminase  irreversible (EC 2.6.1.1, 2.6.1.5, 2.6.1.57, 2.6.1.9), encoded by k141_1904_1 or k141_2006_86. Rhea 15093, 15094; KEGG R00734; MetaNetX MNXR105000.
- Chorismate => Prephenate in the cytosol. Chorismate mutase (EC 5.4.99.5), encoded by k141_120_6 or k141_120_7 or k141_1219_1. Rhea 13897, 13898; KEGG R01715; MetaNetX MNXR96708.
- NAD+ + Prephenate => 3-(4-Hydroxyphenyl)pyruvate + CO2 + NADH in the cytosol. Prephenate dehydrogenase (EC 1.3.1.12), encoded by k141_120_7. Rhea 13869, 13870; KEGG R01728; MetaNetX MNXR103121.
- H+ + Prephenate => CO2 + H2O + Phenylpyruvate in the cytosol. Prephenate dehydratase (EC 4.2.1.51, 4.2.1.91), encoded by k141_120_6. Rhea 21648, 21649; KEGG R01373; MetaNetX MNXR126086.
- NAD+ + Quinate => 3-Dehydroquinate + H+ + NADH in the cytosol. Quinate dehydrogenase (EC 1.1.1.24, 1.1.1.282), encoded by k141_1840_24. Rhea 22364, 22365; KEGG R01872; MetaNetX MNXR103398.
- NADP+ + Quinate => 3-Dehydroquinate + H+ + NADPH in the cytosol. Quinate dehydrogenase (NADP), encoded by k141_1840_24.
- H2O + Phosphotyrosine => Phosphate + L-Tyrosine in the periplasm. Phospho-L-tyrosine phosphatase (periplasmic), encoded by k141_2006_84. Rhea 30863, 30864; MetaNetX MNXR104998.